A KEGG organism pathway
Organism: Drosophila persimilis (Eukaryotes > Animals > Insects > Diptera) (part 5 of 9)
The steps and any description are KEGG's general ones. This genome's genes are matched to them by orthology.

[Reaction sequence 80]
(3) alpha-D-Galactose 1-phosphate + UDP-glucose <=> UDP-alpha-D-galactose + D-Glucose 1-phosphate. UDP-glucose + alpha-D-Galactose 1-phosphate <=> D-Glucose 1-phosphate + UDP-alpha-D-galactose (R00955, EC 2.7.7.12). Catalysed by UDPglucose--hexose-1-phosphate uridylyltransferase: Galt (6593424).
(4) UDP-alpha-D-galactose <=> UDP-glucose. UDP-glucose <=> UDP-alpha-D-galactose (R00291, EC 5.1.3.2). Catalysed by UDP-glucose 4-epimerase: Gale (6600545).

[Reaction sequence 81 (genes listed for only part of it)]
(1) Dermatan sulfate <=> (GalNAc)2 (GlcA)1 (LIdoA)1 (S)3. Reaction R07820. No gene is listed for this step.
(2) (GalNAc)2 (GlcA)1 (LIdoA)1 (S)3 <=> (GalNAc)2 (GlcA)1 (LIdoA)1 (S)2. G13041 + H2O <=> G13042 + Sulfate (R07821, EC 3.1.6.13). Catalysed by iduronate 2-sulfatase: Ids.
(3) (GalNAc)2 (GlcA)1 (LIdoA)1 (S)2 <=> (GalNAc)2 (GlcA)1 (S)2. G13042 + H2O <=> G12336 + L-Iduronic acid (R07822, EC 3.2.1.76). Catalysed by L-iduronidase: 6589728.
(4) (GalNAc)2 (GlcA)1 (S)2 <=> (GalNAc)2 (GlcA)1 (S)1. G12336 + H2O <=> G13043 + Sulfate (R07823, EC 3.1.6.12). Catalysed by arylsulfatase B: 6590802, 6598916.
(5) (GalNAc)2 (GlcA)1 (S)1 <=> DWA-2. Reaction R07824. No gene is listed for this step.

[Reaction sequence 82 (genes listed for only part of it)]
(1) UDP-N-acetyl-alpha-D-glucosamine <=> N-Acetyl-D-mannosamine. Reaction R00414. No gene is listed for this step.
(2) N-Acetyl-D-mannosamine <=> N-Acetyl-D-mannosamine 6-phosphate. Reaction R02705. No gene is listed for this step.
(3) N-Acetyl-D-mannosamine 6-phosphate <=> N-Acetylneuraminate 9-phosphate. N-Acetylneuraminate 9-phosphate + Orthophosphate <=> N-Acetyl-D-mannosamine 6-phosphate + Phosphoenolpyruvate + H2O (R04435, EC 2.5.1.56, 2.5.1.57). Catalysed by sialic acid synthase: NANS (6598731).
(4) N-Acetylneuraminate 9-phosphate <=> N-Acetylneuraminate. N-Acetylneuraminate 9-phosphate + H2O <=> N-Acetylneuraminate + Orthophosphate (R01805, EC 3.1.3.29). Catalysed by N-acylneuraminate-9-phosphatase: 6596886.
(5) N-Acetylneuraminate <=> CMP-N-acetylneuraminate. CTP + N-Acetylneuraminate <=> Diphosphate + CMP-N-acetylneuraminate (R01117, EC 2.7.7.43). Catalysed by N-acylneuraminate/3-deoxy-D-glycero-D-galacto-nononate cytidylyltransferase: Csas (6603364).
(6) CMP-N-acetylneuraminate <=> CMP-N-glycoloylneuraminate. Reaction R01115. No gene is listed for this step.

[Reaction sequence 83 (genes listed for only part of it)]
(1) Pregnenolone <=> 17alpha-Hydroxypregnenolone. Reaction R03783. No gene is listed for this step.
(2) 17alpha-Hydroxypregnenolone <=> Dehydroepiandrosterone. Reaction R08517. No gene is listed for this step.
(3) Dehydroepiandrosterone <=> Androstenedione. Dehydroepiandrosterone + NAD+ <=> Androstenedione + NADH + H+ (R01837, EC 1.1.1.145, 5.3.3.1). Catalysed by 3beta-hydroxy-Delta5-steroid dehydrogenase / steroid Delta-isomerase: 6603899.
(4) Androstenedione <=> Testosterone. Testosterone + NAD+ <=> Androstenedione + NADH + H+ (R01836, EC 1.1.1.239). Catalysed by 17beta-estradiol 17-dehydrogenase / 3alpha(17beta)-hydroxysteroid dehydrogenase (NAD+) / 3-oxoacyl-[acyl-carrier protein] reductase alpha subunit: 6598459.
(5) Testosterone <=> Dihydrotestosterone. Dihydrotestosterone + NADP+ <=> Testosterone + NADPH + H+ (R02497, EC 1.3.1.22). Catalysed by 3-oxo-5-alpha-steroid 4-dehydrogenase 3 / polyprenol reductase: 6588751.

[Reaction sequence 84 (genes listed for only part of it)]
(1) 1D-myo-Inositol 1,3,4-trisphosphate <=> 1D-myo-Inositol 1,3,4,6-tetrakisphosphate. Reaction R03429. No gene is listed for this step.
(2) 1D-myo-Inositol 1,3,4,6-tetrakisphosphate <=> 1D-myo-Inositol 1,3,4,5,6-pentakisphosphate. ATP + 1D-myo-Inositol 1,3,4,6-tetrakisphosphate <=> ADP + 1D-myo-Inositol 1,3,4,5,6-pentakisphosphate (R03478, EC 2.7.1.140). Catalysed by inositol-polyphosphate multikinase: Ipk2 (6589590).
(3) 1D-myo-Inositol 1,3,4,5,6-pentakisphosphate <=> Phytic acid. Phytic acid + ADP <=> 1D-myo-Inositol 1,3,4,5,6-pentakisphosphate + ATP (R05202, EC 2.7.1.158). Catalysed by inositol-pentakisphosphate 2-kinase: Ipk1 (6593083).

[Reaction sequence 85 (genes listed for only part of it)]
(1) N-Acylsphingosine <=> Galactosylceramide. UDP-alpha-D-galactose + N-Acylsphingosine <=> UDP + Galactosylceramide (R01500, EC 2.4.1.47). Catalysed by ceramide galactosyltransferase: Ugt50B3 (6590768).
(2) Galactosylceramide <=> Sulfatide. Reaction R04017. No gene is listed for this step.
(3) New starting compound: 1-Alkyl-2-acylglycerol <=> Galactosyl-1-alkyl-2-acylglycerol. 1-Alkyl-2-acylglycerol + UDP-alpha-D-galactose <=> Galactosyl-1-alkyl-2-acylglycerol + UDP (R10804, EC 2.4.1.47). Catalysed by ceramide galactosyltransferase: Ugt50B3.
(4) Galactosyl-1-alkyl-2-acylglycerol <=> Seminolipid. Reaction R10805. No gene is listed for this step.

[Reaction sequence 86 (genes listed for only part of it)]
(1) Phosphatidate <=> CDP-diacylglycerol. CTP + Phosphatidate <=> Diphosphate + CDP-diacylglycerol (R01799, EC 2.7.7.41). Catalysed by phosphatidate cytidylyltransferase: Cds (6599579).
(2) CDP-diacylglycerol <=> Phosphatidylserine. Reaction R01800. No gene is listed for this step.
(3) Phosphatidylserine <=> Phosphatidylethanolamine. Phosphatidylserine <=> Phosphatidylethanolamine + CO2 (R02055, EC 4.1.1.65). Catalysed by phosphatidylserine decarboxylase: Pisd (6587839).

[Further reactions]
* (25R)-3alpha,7alpha,12alpha-Trihydroxy-5beta-cholestan-26-oyl-CoA <=> (25S)-3alpha,7alpha,12alpha-Trihydroxy-5beta-cholestan-26-oyl-CoA (R08734, EC 5.1.99.4). Catalysed by alpha-methylacyl-CoA racemase: Amacr (6589491).
* (25R)-3alpha,7alpha-Dihydroxy-5beta-cholestanoyl-CoA <=> (25S)-3alpha,7alpha-Dihydroxy-5beta-cholestanoyl-CoA (R08739, EC 5.1.99.4). Catalysed by alpha-methylacyl-CoA racemase: Amacr.
* 4,4-Dimethyl-5alpha-cholesta-8,14,24-trien-3beta-ol <=> 14-Demethyllanosterol. 14-Demethyllanosterol + NADP+ <=> 4,4-Dimethyl-5alpha-cholesta-8,14,24-trien-3beta-ol + NADPH + H+ (R05639, EC 1.3.1.70). Catalysed by Delta14-sterol reductase (lamin-B receptor): LBR (6592725).
* OPC8-CoA <=> trans-2-Enoyl-OPC8-CoA. OPC8-CoA + FAD <=> trans-2-Enoyl-OPC8-CoA + FADH2 (R07888, EC 1.3.3.6). Catalysed by acyl-CoA oxidase: ACOX1, Acox3, 6597954, 6600199, Acox57D-p, Acox57D-d.
* OPC6-CoA <=> trans-2-Enoyl-OPC6-CoA. OPC6-CoA + FAD <=> trans-2-Enoyl-OPC6-CoA + FADH2 (R07892, EC 1.3.3.6). Catalysed by acyl-CoA oxidase: ACOX1, Acox3, 6597954, 6600199, Acox57D-p, Acox57D-d.
* OPC4-CoA <=> trans-2-Enoyl-OPC4-CoA. OPC4-CoA + FAD <=> trans-2-Enoyl-OPC4-CoA + FADH2 (R07896, EC 1.3.3.6). Catalysed by acyl-CoA oxidase: ACOX1, Acox3, 6597954, 6600199, Acox57D-p, Acox57D-d.
* 4-Coumarate <=> p-Coumaroyl-CoA. ATP + 4-Coumarate + CoA <=> AMP + Diphosphate + p-Coumaroyl-CoA (R01616, EC 6.2.1.12). Catalysed by 4-coumarate--CoA ligase: 6588345, 6591365, 6594558, pdgy (6602860).
* Pyruvate <=> Oxaloacetate. ATP + Pyruvate + HCO3- <=> ADP + Orthophosphate + Oxaloacetate (R00344, EC 6.4.1.1). Catalysed by pyruvate carboxylase: PCB (6600943).
* Citrate <=> Acetyl-CoA. ATP + Citrate + CoA <=> ADP + Orthophosphate + Acetyl-CoA + Oxaloacetate (R00352, EC 2.3.3.8). Catalysed by ATP citrate (pro-S)-lyase: ATPCL (6601350).
* 2-Oxoglutarate <=> L-Glutamate. L-Glutamate + NADP+ + H2O <=> 2-Oxoglutarate + Ammonia + NADPH + H+ (R00248, EC 1.4.1.3). Catalysed by glutamate dehydrogenase (NAD(P)+): Gdh (6587354), bb8 (6587982), 6603754.
* D-Erythrose 4-phosphate + Glycerone phosphate <=> Sedoheptulose 1,7-bisphosphate. Sedoheptulose 1,7-bisphosphate <=> Glycerone phosphate + D-Erythrose 4-phosphate (R01829, EC 4.1.2.13). Catalysed by fructose-bisphosphate aldolase, class I: 6591652, Ald1.
* 3-Methyl-2-oxobutanoic acid <=> L-Valine. L-Valine + 2-Oxoglutarate <=> 3-Methyl-2-oxobutanoic acid + L-Glutamate (R01214, EC 2.6.1.42). Catalysed by branched-chain amino acid aminotransferase: Bcat.
* (S)-3-Methyl-2-oxopentanoic acid <=> L-Isoleucine. L-Isoleucine + 2-Oxoglutarate <=> (S)-3-Methyl-2-oxopentanoic acid + L-Glutamate (R02199, EC 2.6.1.42). Catalysed by branched-chain amino acid aminotransferase: Bcat.
* Dolichyl phosphate D-mannose + [Protein]-L-serine <=> (Man)1 (Ser/Thr)1. Dolichyl phosphate D-mannose + [Protein]-L-serine <=> Dolichyl phosphate + G13027 (R07620, EC 2.4.1.109). Catalysed by dolichyl-phosphate-mannose-protein mannosyltransferase: rt (6598900), twisted (6600004).
* (GalNAc)1 (GlcNAc)1 (Man)1 (Rib-ol)1 (P)2 (Ser/Thr)1 <=> (GalNAc)1 (GlcNAc)1 (Man)1 (Rib-ol)2 (P)3 (Ser/Thr)1. G13093 + CDP-ribitol <=> G13094 + CMP (R12295, EC 2.7.8.-). Catalysed by fukutin-related protein: 6600834.
* (GalNAc)1 (GlcNAc)1 (Man)1 (Rib-ol)2 (Xyl)1 (P)3 (Ser/Thr)1 <=> (GalNAc)1 (GlcA)1 (GlcNAc)1 (Man)1 (Rib-ol)2 (Xyl)1 (P)3 (Ser/Thr)1. G13095 + UDP-D-glucuronate <=> G13096 + UDP (R12296, EC 2.4.1.-). Catalysed by beta-1,4-glucuronyltransferase 1: 6590422, 6596546.
* D-Glycerate <=> 2-Phospho-D-glycerate. D-Glycerate + ATP <=> 2-Phospho-D-glycerate + ADP (R08572, EC 2.7.1.165). Catalysed by glycerate 2-kinase: 6596482.
* L-Glutamate <=> L-Glutamyl-tRNA(Glu). tRNA(Glu) + L-Glutamate + ATP <=> L-Glutamyl-tRNA(Glu) + Diphosphate + AMP (R05578, EC 6.1.1.17). Catalysed by glutamyl-tRNA synthetase: GluRS-m (6599718); bifunctional glutamyl/prolyl-tRNA synthetase: GluProRS (6587338).
* Malonyl-[acp] methyl ester <=> 3-Ketoglutaryl-[acp] methyl ester. Malonyl-[acp] methyl ester + Malonyl-[acyl-carrier protein] <=> 3-Ketoglutaryl-[acp] methyl ester + CO2 + Acyl-carrier protein (R10115, EC 2.3.1.179). Catalysed by 3-oxoacyl-[acyl-carrier-protein] synthase II: 6587533.
* Glutaryl-[acp] methyl ester <=> 3-Ketopimeloyl-[acp] methyl ester. Glutaryl-[acp] methyl ester + Malonyl-[acyl-carrier protein] <=> 3-Ketopimeloyl-[acp] methyl ester + CO2 + Acyl-carrier protein (R10119, EC 2.3.1.179). Catalysed by 3-oxoacyl-[acyl-carrier-protein] synthase II: 6587533.
* Uridine <=> alpha-D-Ribose 1-phosphate. Uridine + Orthophosphate <=> Uracil + alpha-D-Ribose 1-phosphate (R01876, EC 2.4.2.3). Catalysed by uridine phosphorylase: 6587726, 6597081, 6597083, 6598680, 6598681.
* Riboflavin <=> FMN. ATP + Riboflavin <=> ADP + FMN (R00549, EC 2.7.1.26). Catalysed by riboflavin kinase: Rfk (6594165).
* FMN <=> FAD. ATP + FMN <=> Diphosphate + FAD (R00161, EC 2.7.7.2). Catalysed by FAD synthetase: Flad1 (6602568).
* 5-Methoxy-2-methyl-3-(all-trans-polyprenyl)benzene-1,4-diol <=> 3-Demethylubiquinol. 5-Methoxy-2-methyl-3-(all-trans-polyprenyl)benzene-1,4-diol + Reduced acceptor + Oxygen <=> 3-Demethylubiquinol + Acceptor + H2O (R12067, EC 1.14.99.60). Catalysed by 3-demethoxyubiquinol 3-hydroxylase: Coq7.
* L-Cystathionine <=> L-Homocysteine. L-Cystathionine + H2O <=> L-Homocysteine + Ammonia + Pyruvate (R01286, EC 4.4.1.13). Catalysed by kynurenine---oxoglutarate transaminase / cysteine-S-conjugate beta-lyase / glutamine---phenylpyruvate transaminase: Kyat (6594315).
* 5-Carboxy-2-pentenoyl-CoA <=> (3S)-3-Hydroxyadipyl-CoA. 5-Carboxy-2-pentenoyl-CoA + H2O <=> (3S)-3-Hydroxyadipyl-CoA (R06942, EC 4.2.1.17). Catalysed by enoyl-CoA hydratase: Echs1; enoyl-CoA hydratase / long-chain 3-hydroxyacyl-CoA dehydrogenase: Mtpalpha.
* D-Fructose 6-phosphate <=> D-Mannose 6-phosphate. D-Mannose 6-phosphate <=> D-Fructose 6-phosphate (R00772, EC 5.3.1.8). Catalysed by mannose-6-phosphate isomerase: Mpi (6587855).
* Oxaloacetate <=> L-Aspartate. L-Aspartate + 2-Oxoglutarate <=> Oxaloacetate + L-Glutamate (R00355, EC 2.6.1.1). Catalysed by aspartate aminotransferase, cytoplasmic: 6589412, Got1; aspartate aminotransferase, mitochondrial: Got2.
* Pyruvate <=> L-Alanine. L-Alanine + 2-Oxoglutarate <=> Pyruvate + L-Glutamate (R00258, EC 2.6.1.2). Catalysed by alanine transaminase: 6604509.
* 7,8-Dihydroneopterin 3'-triphosphate <=> 6-Carboxy-5,6,7,8-tetrahydropterin. 7,8-Dihydroneopterin 3'-triphosphate + H2O <=> 6-Carboxy-5,6,7,8-tetrahydropterin + Acetaldehyde + Triphosphate (R09959, EC 4.1.2.50). Catalysed by 6-pyruvoyltetrahydropterin/6-carboxytetrahydropterin synthase: purple.
* Acetate <=> Acetyl-CoA. ATP + Acetate + CoA <=> AMP + Diphosphate + Acetyl-CoA (R00235, EC 6.2.1.1). Catalysed by acetyl-CoA synthetase: AcCoAS (6601138).
* L-Gulonate <=> L-Gulono-1,4-lactone. L-Gulono-1,4-lactone + H2O <=> L-Gulonate (R02933, EC 3.1.1.17). Catalysed by gluconolactonase: 6598134.
* 2-Oxo-3-hydroxy-4-phosphobutanoate <=> O-Phospho-4-hydroxy-L-threonine. O-Phospho-4-hydroxy-L-threonine + 2-Oxoglutarate <=> 2-Oxo-3-hydroxy-4-phosphobutanoate + L-Glutamate (R05085, EC 2.6.1.52). Catalysed by phosphoserine aminotransferase: 6594842.
* Pyridoxine phosphate <=> Pyridoxal phosphate. Pyridoxine phosphate + Oxygen <=> Hydrogen peroxide + Pyridoxal phosphate (R00278, EC 1.4.3.5). Catalysed by pyridoxamine 5'-phosphate oxidase: sgll (6594706), 6594707, 6598597.
* Thiamin monophosphate <=> Thiamine. Thiamin monophosphate + H2O <=> Thiamine + Orthophosphate (R02135, EC 3.1.3.1, 3.1.3.2). Catalysed by alkaline phosphatase: Alp5, Alp6, Alp7, 6593176, Alp4, 6595204, Alp11, Alp1, Alp10, Alp9; low molecular weight phosphotyrosine protein phosphatase: 113565536, Argp (6587206), 6587265.
* Thiamine <=> Thiamin diphosphate. ATP + Thiamine <=> AMP + Thiamin diphosphate (R00619, EC 2.7.6.2). Catalysed by thiamine pyrophosphokinase: 6594717.
* L-Tryptophan <=> Tryptamine. L-Tryptophan <=> Tryptamine + CO2 (R00685, EC 4.1.1.105, 4.1.1.28). Catalysed by aromatic-L-amino-acid/L-tryptophan decarboxylase: 6598065.
* 17alpha-Hydroxypregnenolone <=> 17alpha-Hydroxyprogesterone. 17alpha-Hydroxypregnenolone + NAD+ <=> 17alpha-Hydroxyprogesterone + NADH + H+ (R03327, EC 1.1.1.145, 5.3.3.1). Catalysed by 3beta-hydroxy-Delta5-steroid dehydrogenase / steroid Delta-isomerase: 6603899.
* Pregnenolone <=> Progesterone. Pregnenolone + NAD+ <=> Progesterone + NADH + H+ (R02216, EC 1.1.1.145, 5.3.3.1). Catalysed by 3beta-hydroxy-Delta5-steroid dehydrogenase / steroid Delta-isomerase: 6603899.
* [Protein]-L-serine + UDP-N-acetyl-D-galactosamine <=> Tn antigen. UDP-N-acetyl-D-galactosamine + [Protein]-L-serine <=> UDP + Tn antigen (R05907, EC 2.4.1.41). Catalysed by polypeptide N-acetylgalactosaminyltransferase: Pgant5 (113565818), Pgant2 (6589030), 6589745, 6589746, 6589852, Pgant3 (6591147), 6594771, Pgant35A (6598121), Pgant6 (6599609), Pgant9 (6601597), Pgant7 (6601774), Pgant1 (6602111).
* Tn antigen <=> Thomsen-Friedenreich antigen. UDP-D-galactose + Tn antigen <=> UDP + Thomsen-Friedenreich antigen (R05908, EC 2.4.1.122). Catalysed by glycoprotein-N-acetylgalactosamine 3-beta-galactosyltransferase: 113566006, C1GalTA (6593437), 6596429, 6596965, 6597471, 6603283, 6603390, 6603393.
* L-Threonine <=> 2-Oxobutanoate. L-Threonine <=> 2-Oxobutanoate + Ammonia (R00996, EC 4.3.1.19). Catalysed by threonine dehydratase: 6594912.
* L-Cystathionine <=> L-Cysteine. L-Cystathionine + H2O <=> L-Cysteine + Ammonia + 2-Oxobutanoate (R01001, EC 4.4.1.1). Catalysed by cystathionine gamma-lyase: Cth (6603118).
* L-Tyrosine <=> Tyramine. L-Tyrosine <=> Tyramine + CO2 (R00736, EC 4.1.1.28). Catalysed by aromatic-L-amino-acid/L-tryptophan decarboxylase: 6598065.
* (2R)-3-Sulfolactate <=> 3-Sulfopyruvate. (2R)-3-Sulfolactate + NAD+ <=> 3-Sulfopyruvate + NADH + H+ (R07136, EC 1.1.1.37). Catalysed by malate dehydrogenase: Mdh1; malate dehydrogenase: 113566279, 6590775, Mdh2, 6595806, 6597787.
* N-Acetylornithine <=> L-Ornithine. N-Acetylornithine + H2O <=> Acetate + L-Ornithine (R00669, EC 3.5.1.14). Catalysed by aminoacylase: 6588033, 6588046, 6595081, 6595082, 6595083.
* L-Aspartate <=> beta-Alanine. L-Aspartate <=> beta-Alanine + CO2 (R00489, EC 4.1.1.11, 4.1.1.15). Catalysed by glutamate decarboxylase: Gad1; sulfinoalanine decarboxylase / aspartate 1-decarboxylase: 6595983, black (6598045).
* Acetoacetate <=> (R)-3-Hydroxybutanoate. (R)-3-Hydroxybutanoate + NAD+ <=> Acetoacetate + NADH + H+ (R01361, EC 1.1.1.30). Catalysed by 3-hydroxybutyrate dehydrogenase: sro (6588197), 6600216.
* L-Serine <=> Pyruvate. L-Serine <=> Pyruvate + Ammonia (R00220, EC 4.3.1.19). Catalysed by threonine dehydratase: 6594912.
* Spermine <=> 3-Aminopropanal. Spermine + Oxygen + H2O <=> Spermidine + 3-Aminopropanal + Hydrogen peroxide (R09076, EC 1.5.3.16). Catalysed by spermine oxidase: 113566017, 6588647, 6596091, 6600283, 6601265.
* 3-Aminopropanal <=> beta-Alanine. 3-Aminopropanal + NAD+ + H2O <=> beta-Alanine + NADH + H+ (R00904, EC 1.2.1.3). Catalysed by aldehyde dehydrogenase (NAD+): 6588193, 6593373, 6593374; aldehyde dehydrogenase family 7 member A1: Aldh7A1.
* N-Acetyl-alpha-D-galactosamine 1-phosphate <=> UDP-N-acetyl-D-galactosamine. UTP + N-Acetyl-alpha-D-galactosamine 1-phosphate <=> Diphosphate + UDP-N-acetyl-D-galactosamine (R10183, EC 2.7.7.83). Catalysed by UDP-N-acetylglucosamine/UDP-N-acetylgalactosamine diphosphorylase: mmy.
* (S)-Malate <=> Pyruvate + CO2. (S)-Malate + NADP+ <=> Pyruvate + CO2 + NADPH + H+ (R00216, EC 1.1.1.40). Catalysed by malate dehydrogenase (oxaloacetate-decarboxylating)(NADP+): Men-b (6587197), Men (6587322), 6589941, 6589945, 6589946.
* Sulfate <=> Adenylyl sulfate. ATP + Sulfate <=> Diphosphate + Adenylyl sulfate (R00529, EC 2.7.7.4). Catalysed by 3'-phosphoadenosine 5'-phosphosulfate synthase: Papss (6602299).
* Adenylyl sulfate <=> 3'-Phosphoadenylyl sulfate. ATP + Adenylyl sulfate <=> ADP + 3'-Phosphoadenylyl sulfate (R00509, EC 2.7.1.25). Catalysed by 3'-phosphoadenosine 5'-phosphosulfate synthase: Papss.
* 2,5-Dioxopentanoate <=> 2-Oxoglutarate. 2,5-Dioxopentanoate + NADP+ + H2O <=> 2-Oxoglutarate + NADPH + H+ (R00264, EC 1.2.1.3). Catalysed by aldehyde dehydrogenase (NAD+): 6588193, 6593373, 6593374.
* Phenylpyruvate <=> L-Phenylalanine. L-Phenylalanine + 2-Oxoglutarate <=> Phenylpyruvate + L-Glutamate (R00694, EC 2.6.1.1, 2.6.1.5). Catalysed by tyrosine aminotransferase: Tat; aspartate aminotransferase, cytoplasmic: 6589412, Got1; aspartate aminotransferase, mitochondrial: Got2.
* L-Glutamate 5-semialdehyde <=> L-Glutamate. L-Glutamate 5-semialdehyde + NADP+ + H2O <=> L-Glutamate + NADPH + H+ (R13148, EC 1.2.1.88). Catalysed by 1-pyrroline-5-carboxylate dehydrogenase: 113567143, P5CDh1 (6595891).
* Sarcosine <=> Glycine. Sarcosine + Tetrahydrofolate + Electron-transferring flavoprotein <=> Glycine + 5,10-Methylenetetrahydrofolate + Reduced electron-transferring flavoprotein (R00611, EC 1.5.8.3). Catalysed by sarcosine dehydrogenase: Sardh (6592810).
* D-Mannose 6-phosphate <=> 3-Deoxy-D-glycero-D-galacto-non-2-ulopyranosonate 9-phosphate. Phosphoenolpyruvate + D-Mannose 6-phosphate + H2O <=> 3-Deoxy-D-glycero-D-galacto-non-2-ulopyranosonate 9-phosphate + Orthophosphate (R11439, EC 2.5.1.132). Catalysed by sialic acid synthase: NANS.
* 3-Deoxy-D-glycero-D-galacto-non-2-ulopyranosonate <=> CMP-3-deoxy-D-glycero-D-galacto-non-2-ulopyranosonate. CTP + 3-Deoxy-D-glycero-D-galacto-non-2-ulopyranosonate <=> Diphosphate + CMP-3-deoxy-D-glycero-D-galacto-non-2-ulopyranosonate (R11441, EC 2.7.7.92). Catalysed by N-acylneuraminate/3-deoxy-D-glycero-D-galacto-nononate cytidylyltransferase: Csas.
* UDP-glucuronate <=> UDP-D-xylose. UDP-glucuronate <=> UDP-D-xylose + CO2 (R01384, EC 4.1.1.35). Catalysed by UDP-glucuronate decarboxylase: Uxs (6599486).
* myo-Inositol <=> D-Glucuronate. myo-Inositol + Oxygen <=> D-Glucuronate + H2O (R01184, EC 1.13.99.1). Catalysed by inositol oxygenase: 6596134.
* N-Acetyl-D-glucosamine <=> N-Acetyl-D-glucosamine 6-phosphate. ATP + N-Acetyl-D-glucosamine <=> ADP + N-Acetyl-D-glucosamine 6-phosphate (R01201, EC 2.7.1.59). Catalysed by N-acetylglucosamine kinase: 6587987.
* N-Acylsphingosine <=> Glucosylceramide. UDP-glucose + N-Acylsphingosine <=> UDP + Glucosylceramide (R01497, EC 2.4.1.80). Catalysed by ceramide glucosyltransferase: GlcT (6592224).
* Betaine aldehyde <=> Betaine. Betaine aldehyde + NAD+ + H2O <=> Betaine + NADH + 2 H+ (R02565, EC 1.2.1.8). Catalysed by aldehyde dehydrogenase family 7 member A1: Aldh7A1.
* Betaine aldehyde <=> Betaine. Betaine aldehyde + NADP+ + H2O <=> Betaine + NADPH + 2 H+ (R02566, EC 1.2.1.8). Catalysed by aldehyde dehydrogenase family 7 member A1: Aldh7A1.
* Lactosylceramide <=> Globotriaosylceramide. UDP-D-galactose + Lactosylceramide <=> UDP + Globotriaosylceramide (R05960, EC 2.4.1.228). Catalysed by lactosylceramide 4-alpha-galactosyltransferase: 113565738, 6589409, 6589411.
* Lc3Cer <=> Lc4Cer. UDP-D-galactose + Lc3Cer <=> UDP + Lc4Cer (R06006, EC 2.4.1.86). Catalysed by beta-1,3-galactosyltransferase 1: 6602229.
* Hexadecanoic acid <=> Palmitoyl-CoA. ATP + Hexadecanoic acid + CoA <=> AMP + Palmitoyl-CoA + Diphosphate (R01280, EC 6.2.1.3). Catalysed by long-chain-fatty-acid---CoA ligase: Acsl (6592464), 6595813; long-chain-fatty-acid---CoA ligase: bgm (6598107), 6598109.
* Ubiquinone + NADH + H+ => Ubiquinol + NAD+. Ubiquinone + NADH + H+ + 4 H+ <=> Ubiquinol + NAD+ + 4 H+ (R11945, EC 7.1.1.2). Catalysed by NADH dehydrogenase (ubiquinone) Fe-S protein 1: ND-75 (6596857); NADH dehydrogenase (ubiquinone) Fe-S protein 2: ND-49L (6594041), ND-49 (6602000); NADH dehydrogenase (ubiquinone) Fe-S protein 3: ND-30 (6600606); NADH dehydrogenase (ubiquinone) Fe-S protein 7: ND-20L (6594986), 6603511; NADH dehydrogenase (ubiquinone) Fe-S protein 8: ND-23 (6592095); NADH dehydrogenase (ubiquinone) flavoprotein 1: ND-51L1 (113565230), 113565883, ND-51 (6589230), ND-51L2 (6591252); NADH dehydrogenase (ubiquinone) flavoprotein 2: ND-24 (6598155), ND-24L (6601415).
* Ubiquinone + Succinate <=> Ubiquinol + Fumarate (R13223, EC 1.3.5.1). Catalysed by succinate dehydrogenase (ubiquinone) flavoprotein subunit: SdhA, SdhAL; succinate dehydrogenase (ubiquinone) iron-sulfur subunit: SdhB, SdhBL.
* D-Ribose 5-phosphate <=> 5-Phospho-alpha-D-ribose 1-diphosphate. ATP + D-Ribose 5-phosphate <=> AMP + 5-Phospho-alpha-D-ribose 1-diphosphate (R01049, EC 2.7.6.1). Catalysed by ribose-phosphate pyrophosphokinase: 6589664, Prps (6601935).
* (Glc)3 (GlcNAc)2 (Man)9 (PP-Dol)1 + Protein asparagine <=> Dolichyl diphosphate + (Glc)3 (GlcNAc)2 (Man)9 (Asn)1. Protein asparagine + G00008 <=> Dolichyl diphosphate + G00009 (R05976, EC 2.4.99.18). Catalysed by dolichyl-diphosphooligosaccharide---protein glycosyltransferase subunit 4: 6592890; dolichyl-diphosphooligosaccharide---protein glycosyltransferase: Stt3B (6591682), Stt3A (6597856); dolichyl-diphosphooligosaccharide---protein glycosyltransferase subunit 1 (ribophorin I): 6589467; dolichyl-diphosphooligosaccharide---protein glycosyltransferase subunit 2 (ribophorin II): OstDelta (6593049); dolichyl-diphosphooligosaccharide---protein glycosyltransferase subunit DAD1/OST2: Dad1 (6593842); dolichyl-diphosphooligosaccharide---protein glycosyltransferase subunit DDOST/WBP1: Ost48 (6599954).
* ADP + Orthophosphate <=> ATP + H2O. ATP + H2O <=> ADP + Orthophosphate (R00086, EC 3.6.1.15). Catalysed by nucleoside-triphosphatase: 113566003.
* Malonyl-[acyl-carrier protein] + Hexadecanoyl-[acp] <=> 3-Oxostearoyl-[acp]. Hexadecanoyl-[acp] + Malonyl-[acyl-carrier protein] <=> 3-Oxostearoyl-[acp] + Acyl-carrier protein + CO2 (R07762, EC 2.3.1.179, 2.3.1.199). Catalysed by 3-oxoacyl-[acyl-carrier-protein] synthase II: 6587533; elongation of very long chain fatty acids protein 6: Baldspot (6601929).
* Tetradecanoyl-[acp] <=> Tetradecanoic acid. Tetradecanoyl-[acp] + H2O <=> Acyl-carrier protein + Tetradecanoic acid (R08159, EC 3.1.2.14). Catalysed by fatty acid synthase, animal type: FASN1, FASN2, FASN3.
* Hexadecanoyl-[acp] <=> Hexadecanoic acid. Hexadecanoyl-[acp] + H2O <=> Acyl-carrier protein + Hexadecanoic acid (R01706, EC 2.3.1.85). Catalysed by fatty acid synthase, animal type: FASN1, FASN2, FASN3.
* Hexadecanoic acid <=> Palmitoyl-CoA. Palmitoyl-CoA + H2O <=> CoA + Hexadecanoic acid (R01274, EC 3.1.2.22). Catalysed by palmitoyl-protein thioesterase: Ppt2 (6589007), Ppt1 (6597262).
* Palmitoyl-CoA + Retinol <=> CoA + Retinyl palmitate (R02367, EC 2.3.1.76). Catalysed by diacylglycerol O-acyltransferase 1: mdy.
* Retinol <=> Retinal. Retinol + NAD+ <=> Retinal + NADH + H+ (R02124, EC 1.1.1.1, 1.1.1.105). Catalysed by alcohol dehydrogenase: 6593284; S-(hydroxymethyl)glutathione dehydrogenase / alcohol dehydrogenase: Fdh (6594021); all-trans-retinol dehydrogenase (NAD+): 6589354, 6593370, 6598809.
* Links Retinol and Retinyl ester. Acyl-CoA + Retinol <=> CoA + Retinyl ester (R02366, EC 2.3.1.76). Catalysed by diacylglycerol O-acyltransferase 1: mdy.
* 11-cis-Retinol <=> 11-cis-Retinyl palmitate. Palmitoyl-CoA + 11-cis-Retinol <=> CoA + 11-cis-Retinyl palmitate (R08381, EC 2.3.1.76). Catalysed by diacylglycerol O-acyltransferase 1: mdy.
* Retinol <=> Retinal. Retinol + NADP+ <=> Retinal + NADPH + H+ (R08379, EC 1.1.1.300). Catalysed by dehydrogenase/reductase SDR family member 4: Dhrs4 (6599495); retinol dehydrogenase 12: 6602084.
* CoA <=> Acyl-carrier protein. CoA + Apo-[acyl-carrier protein] <=> Adenosine 3',5'-bisphosphate + Acyl-carrier protein (R01625, EC 2.7.8.-). Catalysed by 4'-phosphopantetheinyl transferase: 113565963.
* Malonyl-CoA <=> Very-long-chain 3-oxoacyl-CoA. Very-long-chain acyl-CoA + Malonyl-CoA <=> Very-long-chain 3-oxoacyl-CoA + CO2 + CoA (R10825, EC 2.3.1.199). Catalysed by elongation of very long chain fatty acids protein 6: Baldspot; elongation of very long chain fatty acids protein 4: 6588118, 6590971, 6591184, 6596053; elongation of very long chain fatty acids protein 7: 6588232, Elovl7 (6588280), 6594866, bond (6594869), sit (6594870).
* Acetoacetyl-CoA <=> Acetoacetate. Succinyl-CoA + Acetoacetate <=> Succinate + Acetoacetyl-CoA (R00410, EC 2.8.3.5). Catalysed by 3-oxoacid CoA-transferase: SCOT (6599089).
* Cholesterol <=> 7-Dehydrocholesterol. Cholesterol + Oxygen + NADH + H+ <=> 7-Dehydrocholesterol + NAD+ + 2 H2O (R11007, EC 1.14.19.21). Catalysed by cholesterol 7-desaturase: nvd (113565812).
* Cholesterol <=> 7-Dehydrocholesterol. Cholesterol + Oxygen + NADPH + H+ <=> 7-Dehydrocholesterol + NADP+ + 2 H2O (R11008, EC 1.14.19.21). Catalysed by cholesterol 7-desaturase: nvd.
* Carnosine <=> beta-Alanyl-N(pi)-methyl-L-histidine. S-Adenosyl-L-methionine + Carnosine <=> S-Adenosyl-L-homocysteine + beta-Alanyl-N(pi)-methyl-L-histidine (R02144, EC 2.1.1.22). Catalysed by carnosine N-methyltransferase: 6600432.
* beta-Alanine <=> Carnosine. Carnosine + H2O <=> beta-Alanine + L-Histidine (R01166, EC 3.4.13.18). Catalysed by cytosolic nonspecific dipeptidase: Cndp2 (6590913), 6593962, 6601359.
* 3-Oxopropanoate <=> beta-Alanine. beta-Alanine + 2-Oxoglutarate <=> 3-Oxopropanoate + L-Glutamate (R00908, EC 2.6.1.19). Catalysed by 4-aminobutyrate aminotransferase / (S)-3-amino-2-methylpropionate transaminase: Gabat.
* Methylmalonate <=> (R)-Methylmalonyl-CoA. Methylmalonate + CoA + ATP <=> (R)-Methylmalonyl-CoA + AMP + Diphosphate (R03383, EC 6.2.1.-). Catalysed by malonyl-CoA/methylmalonyl-CoA synthetase: 6588871, 6589366, Acsf3 (6597648).
* Propanoyl-CoA <=> 2-Methylacetoacetyl-CoA. Propanoyl-CoA + Acetyl-CoA <=> CoA + 2-Methylacetoacetyl-CoA (R00927, EC 2.3.1.16). Catalysed by acetyl-CoA acyltransferase 2: yip2; acetyl-CoA acyltransferase: Mtpbeta.
* Propanoyl-CoA <=> Enzyme N6-(S-propyldihydrolipoyl)lysine. Propanoyl-CoA + Enzyme N6-(dihydrolipoyl)lysine <=> CoA + Enzyme N6-(S-propyldihydrolipoyl)lysine (R10998, EC 2.3.1.168). Catalysed by 2-oxoisovalerate dehydrogenase E2 component (dihydrolipoyl transacylase): Dbct.
* L-Glutamate <=> L-Glutamine. L-Glutamine + H2O <=> L-Glutamate + Ammonia (R00256, EC 3.5.1.2, 6.3.5.5). Catalysed by glutaminase: GLS (6592222); carbamoyl-phosphate synthase / aspartate carbamoyltransferase / dihydroorotase: rudimentary.
* 2-Oxoglutaramate <=> 2-Oxoglutarate. 2-Oxoglutaramate + H2O <=> 2-Oxoglutarate + Ammonia (R00269, EC 3.5.1.3). Catalysed by omega-amidase: 6594601, 6594918.
* 2-Oxoglutarate <=> L-Glutamate. 2 L-Glutamate + NAD+ <=> L-Glutamine + 2-Oxoglutarate + NADH + H+ (R00093, EC 1.4.1.14). Catalysed by glutamate synthase (NADH): 6601003.
* L-Glutamate <=> (S)-1-Pyrroline-5-carboxylate. (S)-1-Pyrroline-5-carboxylate + NAD+ + 2 H2O <=> L-Glutamate + NADH + H+ (R00707, EC 1.2.1.88). Catalysed by 1-pyrroline-5-carboxylate dehydrogenase: 113567143, P5CDh1.
* 2-Oxoglutarate <=> L-Glutamate. L-Glutamate + NAD+ + H2O <=> 2-Oxoglutarate + Ammonia + NADH + H+ (R00243, EC 1.4.1.3). Catalysed by glutamate dehydrogenase (NAD(P)+): Gdh, bb8, 6603754.
* Glycine + 2-Oxoglutarate <=> Glyoxylate + L-Glutamate. Glycine + H2O + Oxygen <=> Glyoxylate + Ammonia + Hydrogen peroxide (R00366, EC 1.4.3.3). Catalysed by D-amino-acid oxidase: Daao2 (6593724).
* Glyoxylate <=> Glycolate. Glycolate + NADP+ <=> Glyoxylate + NADPH + H+ (R00465, EC 1.1.1.79). Catalysed by glyoxylate/hydroxypyruvate reductase: 6588305, 6589111, 6589112.
* (4R)-4-Hydroxy-2-oxoglutarate <=> L-erythro-4-Hydroxyglutamate. L-erythro-4-Hydroxyglutamate + 2-Oxoglutarate <=> (4R)-4-Hydroxy-2-oxoglutarate + L-Glutamate (R05052, EC 2.6.1.1). Catalysed by aspartate aminotransferase, cytoplasmic: 6589412, Got1; aspartate aminotransferase, mitochondrial: Got2.
* L-erythro-4-Hydroxyglutamate <=> L-1-Pyrroline-3-hydroxy-5-carboxylate. L-1-Pyrroline-3-hydroxy-5-carboxylate + NAD+ + 2 H2O <=> L-erythro-4-Hydroxyglutamate + NADH + H+ (R04444, EC 1.2.1.88). Catalysed by 1-pyrroline-5-carboxylate dehydrogenase: 113567143, P5CDh1.
* L-erythro-4-Hydroxyglutamate <=> L-1-Pyrroline-3-hydroxy-5-carboxylate. L-1-Pyrroline-3-hydroxy-5-carboxylate + NADP+ + 2 H2O <=> L-erythro-4-Hydroxyglutamate + NADPH + H+ (R04445, EC 1.2.1.88). Catalysed by 1-pyrroline-5-carboxylate dehydrogenase: 113567143, P5CDh1.
* L-erythro-4-Hydroxyglutamate <=> L-4-Hydroxyglutamate semialdehyde. L-erythro-4-Hydroxyglutamate + NADH + H+ <=> L-4-Hydroxyglutamate semialdehyde + NAD+ + H2O (R05051, EC 1.2.1.88). Catalysed by 1-pyrroline-5-carboxylate dehydrogenase: 113567143, P5CDh1.
* L-Serine + Glyoxylate <=> Glycine + Hydroxypyruvate. L-Serine + Pyruvate <=> Hydroxypyruvate + L-Alanine (R00585, EC 2.6.1.51). Catalysed by alanine-glyoxylate transaminase / serine-glyoxylate transaminase / serine-pyruvate transaminase: Agxt.
* Pyridoxine <=> Pyridoxine phosphate. ATP + Pyridoxine <=> ADP + Pyridoxine phosphate (R01909, EC 2.7.1.35). Catalysed by pyridoxine kinase: 113566754.
* Pyridoxine <=> Pyridoxine phosphate. Pyridoxine + Orthophosphate <=> Pyridoxine phosphate + H2O (R01911, EC 3.1.3.74). Catalysed by pyridoxal phosphate phosphatase PHOSPHO2: 6602895, 6602897.
* Hydroxypyruvate <=> 2-Hydroxy-3-oxopropanoate (R01394, EC 5.3.1.22). Catalysed by hydroxypyruvate isomerase: Gip (6599928).
* Glycine <=> L-2-Amino-3-oxobutanoic acid. Acetyl-CoA + Glycine <=> CoA + L-2-Amino-3-oxobutanoic acid (R00371, EC 2.3.1.29). Catalysed by glycine C-acetyltransferase: Gcat (6600648).
* Glycine <=> L-Threonine. L-Threonine <=> Glycine + Acetaldehyde (R00751, EC 4.1.2.48). Catalysed by threonine aldolase: 6595017.

The pathway described above: Metabolic pathways - Drosophila persimilis
KEGG pathway dpe01100
